L-histidine biosynthesis in an organism or community that the file does not name
Subsystem of E_rectale_ATCC33656 (cumbof/muODE), a genome-scale metabolic model of an organism or community that the file does not name. It holds 11 reactions and 9 genes.

1. 1-(5-phospho-D-ribosyl)-ATP:diphosphate phospho-alpha-D-ribosyl-transferase (rxn00789_c0), EC 2.4.2.17
   ATP + PRPP → PPi + H+ + Phosphoribosyl-ATP  (cytosol)
   Genes: NC_012781_1_1470

2. Phosphoribosyl-ATP pyrophosphohydrolase (rxn02834_c0), EC 3.6.1.31
   H2O + Phosphoribosyl-ATP → PPi + 2 H+ + Phosphoribosyl-AMP  (cytosol)

3. 1-(5-phospho-D-ribosyl)-AMP 1,6-hydrolase (rxn02835_c0), EC 3.5.4.19
   H2O + Phosphoribosyl-AMP ⇌ phosphoribosylformiminoaicar-phosphate  (cytosol)

4. N-(5'-Phospho-D-ribosylformimino)-5-amino-1- (5''-phospho-D-ribosyl)-4-imidazolecarboxamide ketol-isomerase (rxn03175_c0), EC 5.3.1.16
   H+ + phosphoribosylformiminoaicar-phosphate ⇌ phosphoribulosylformimino-AICAR-phosphate  (cytosol)
   Genes: NC_012781_1_2249

5. Imidazole-glycerol-3-phosphate synthase (rxn03135_c0), EC 4.3.2.10
   2 H+ + L-Glutamate + D-erythro-imidazol-glycerol-phosphate + AICAR ⇌ L-Glutamine + phosphoribulosylformimino-AICAR-phosphate  (cytosol)
   Genes: NC_012781_1_1277 and NC_012781_1_1278

6. L-Histidinol-phosphate phosphohydrolase (rxn02160_c0), EC 3.1.3.15
   H2O + L-histidinol-phosphate → Phosphate + L-Histidinol  (cytosol)
   Genes: NC_012781_1_1329 or NC_012781_1_2478

7. L-Histidinol:NAD+ oxidoreductase (rxn00859_c0), EC 1.1.1.23
   H2O + 2 NAD + L-Histidinol → 3 H+ + 2 NADH + L-Histidine  (cytosol)
   Genes: NC_012781_1_1471

8. L-Histidinol:NAD+ oxidoreductase (rxn02159_c0), EC 1.1.1.23
   NAD + L-Histidinol ⇌ H+ + NADH + L-Histidinal  (cytosol)
   Genes: NC_012781_1_1471

9. L-Histidinal:NAD+ oxidoreductase (rxn00863_c0), EC 1.1.1.23
   H2O + NAD + L-Histidinal → 2 H+ + NADH + L-Histidine  (cytosol)
   Genes: NC_012781_1_1471

10. 5-Amino-2-oxopentanoate:2-oxoglutarate aminotransferase (rxn02320_c0), EC 2.6.1.9
   2-Oxoglutarate + L-histidinol-phosphate ⇌ L-Glutamate + imidazole acetol-phosphate  (cytosol)
   Genes: NC_012781_1_1207

11. D-erythro-1-(Imidazol-4-yl)glycerol 3-phosphate hydro-lyase (rxn02473_c0), EC 4.2.1.19
   D-erythro-imidazol-glycerol-phosphate → H2O + imidazole acetol-phosphate  (cytosol)
   Genes: NC_012781_1_1472

Genes: NC_012781_1_1470, NC_012781_1_1471, NC_012781_1_1329, NC_012781_1_2478, NC_012781_1_1207, NC_012781_1_1472, NC_012781_1_1277, NC_012781_1_1278, NC_012781_1_2249